One subsystem of bin19.fa_assembly.RAST.mdl (vicru93/Community-scale-metabolic-modelling-in-AD), a genome-scale metabolic model of an organism or community that the file does not name: 6 reactions and 16 genes.
The model file names no subsystems; reactions are grouped by the subsystem or pathway that their identifiers have in BiGG, VMH, KEGG or MetaCyc, so a group may be only a fragment of its pathway.

- H2O [cytosol] + ATP [cytosol] + Molybdate [extracellular space] => ADP [cytosol] + Phosphate [cytosol] + H+ [cytosol] + Molybdate [cytosol]. ATP phosphohydrolase (molybdate-importing) (EC 3.6.3.29), encoded by (bin19.fa_assembly.RAST.CDS.1636_mRNA and bin19.fa_assembly.RAST.CDS.1636) or (bin19.fa_assembly.RAST.CDS.1639_mRNA and bin19.fa_assembly.RAST.CDS.1639).
- H+ + Molybdate + 5'-O-{[({[(5aR,8R,9aR)-2-amino-4-oxo-6-sulfanyl-7-sulfido-3,5,5a,8,9a,10-hexahydro-4H-pyrano[3,2-g]pteridin-8-yl]methoxy}phosphinato)oxy]phosphinato}adenosine => H2O + AMP + Mo-molybdopterin in the cytosol. adenylyl-molybdopterin:molybdate molybdate transferase (AMP-forming) (EC 2.10.1.1), encoded by bin19.fa_assembly.RAST.CDS.1057_mRNA and bin19.fa_assembly.RAST.CDS.2191_mRNA and bin19.fa_assembly.RAST.CDS.310_mRNA and bin19.fa_assembly.RAST.CDS.2191 and bin19.fa_assembly.RAST.CDS.1057 and bin19.fa_assembly.RAST.CDS.310.
- H2O + (8S)-3',8-cyclo-7,8-dihydroguanosine 5'-triphosphate <=> PPi + 8-amino-2,12,12-trihydroxy-4,4a,5a,6,9,10,11,11a,12,12a-decahydro-[1,3,2]dioxaphosphinino[4',5':5,6]pyrano[3,2-g]pteridine 2-oxide in the cytosol. [c0] (EC 4.6.1.17), encoded by bin19.fa_assembly.RAST.CDS.308 and bin19.fa_assembly.RAST.CDS.308_mRNA.
- H2O + 8-amino-2,12,12-trihydroxy-4,4a,5a,6,9,10,11,11a,12,12a-decahydro-[1,3,2]dioxaphosphinino[4',5':5,6]pyrano[3,2-g]pteridine 2-oxide + 2 Thiocarboxylated-MPT-synthases <=> 4 H+ + Molybdopterin + 2 C-terminal Gly-Gly residue in the cytosol. [c0] (EC 2.8.1.12), encoded by bin19.fa_assembly.RAST.CDS.168_mRNA and bin19.fa_assembly.RAST.CDS.168.
- Molybdopterin + 2 MPT-Synthases [c0] => H2O + 8-amino-2,12,12-trihydroxy-4,4a,5a,6,9,10,11,11a,12,12a-decahydro-[1,3,2]dioxaphosphinino[4',5':5,6]pyrano[3,2-g]pteridine 2-oxide + 2 Thiocarboxylated-MPT-synthases in the cytosol. thiocarboxylated molybdopterin synthase:cyclic pyranopterin monophosphate sulfurtransferase (EC 2.8.1.12), encoded by bin19.fa_assembly.RAST.CDS.168_mRNA and bin19.fa_assembly.RAST.CDS.168.
- ATP + Molybdopterin <=> PPi + 5'-O-{[({[(5aR,8R,9aR)-2-amino-4-oxo-6-sulfanyl-7-sulfido-3,5,5a,8,9a,10-hexahydro-4H-pyrano[3,2-g]pteridin-8-yl]methoxy}phosphinato)oxy]phosphinato}adenosine in the cytosol. ATP:molybdopterin adenylyltransferase (EC 2.7.7.75), encoded by bin19.fa_assembly.RAST.CDS.1058 and bin19.fa_assembly.RAST.CDS.1058_mRNA.

Subsystem: molybdenum cofactor biosynthesis